Biosynthesis of secondary metabolites - Mixta theicola (part 3 of 3)
KEGG pathway mthi01110
Organism: Mixta theicola (Prokaryotes > Bacteria > Enterobacteria > Mixta)
The steps and any description are KEGG's general ones. This genome's genes are matched to them by orthology.

Further reactions
- ADP <=> ATP. ATP + NDP <=> ADP + Nucleoside triphosphate (R00331, EC 2.7.4.6). Catalysed by nucleoside-diphosphate kinase: ndk (C7M52_00506).
- L-Glutamate 5-semialdehyde <=> L-Glutamyl 5-phosphate. L-Glutamate 5-semialdehyde + Orthophosphate + NADP+ <=> L-Glutamyl 5-phosphate + NADPH + H+ (R03313, EC 1.2.1.41). Catalysed by glutamate-5-semialdehyde dehydrogenase: proA_1 (C7M52_02499).
- N-Acetyl-L-glutamate 5-semialdehyde <=> N-Acetyl-L-glutamate 5-phosphate. N-Acetyl-L-glutamate 5-semialdehyde + Orthophosphate + NADP+ <=> N-Acetyl-L-glutamate 5-phosphate + NADPH + H+ (R03443, EC 1.2.1.38). Catalysed by N-acetyl-gamma-glutamyl-phosphate reductase: argC (C7M52_03744).
- L-Ornithine <=> Putrescine. L-Ornithine <=> Putrescine + CO2 (R00670, EC 4.1.1.17). Catalysed by ornithine decarboxylase: speF (C7M52_03427).
- S-Adenosylmethioninamine + Putrescine <=> Spermidine. S-Adenosylmethioninamine + Putrescine <=> 5'-Methylthioadenosine + Spermidine (R01920, EC 2.5.1.16). Catalysed by spermidine synthase: speE (C7M52_02630).
- sn-Glycerol 3-phosphate <=> Glycerone phosphate. sn-Glycerol 3-phosphate + NAD+ <=> Glycerone phosphate + NADH + H+ (R00842, EC 1.1.1.94). Catalysed by glycerol-3-phosphate dehydrogenase (NAD(P)+): gpsA (C7M52_03668).
- sn-Glycerol 3-phosphate <=> Glycerone phosphate. sn-Glycerol 3-phosphate + NADP+ <=> Glycerone phosphate + NADPH + H+ (R00844, EC 1.1.1.94). Catalysed by glycerol-3-phosphate dehydrogenase (NAD(P)+): gpsA.
- sn-Glycerol 3-phosphate <=> Glycerone phosphate. sn-Glycerol 3-phosphate + FAD <=> Glycerone phosphate + FADH2 (R00848, EC 1.1.5.3). Catalysed by glycerol-3-phosphate dehydrogenase: glpD_1 (C7M52_02824), glpD_2 (C7M52_03201).
- sn-Glycerol 3-phosphate <=> 1-Acyl-sn-glycerol 3-phosphate. sn-Glycerol 3-phosphate + Acyl-CoA <=> 1-Acyl-sn-glycerol 3-phosphate + CoA (R00851, EC 2.3.1.15). Catalysed by glycerol-3-phosphate O-acyltransferase: plsB (C7M52_03906).
- sn-Glycerol 3-phosphate <=> 1-Acyl-sn-glycerol 3-phosphate. Acyl phosphate + sn-Glycerol 3-phosphate <=> 1-Acyl-sn-glycerol 3-phosphate + Orthophosphate (R12241, EC 2.3.1.275). Catalysed by acyl phosphate:glycerol-3-phosphate acyltransferase: plsY (C7M52_00090).
- D-Ribulose 5-phosphate <=> D-Xylulose 5-phosphate (R01529, EC 5.1.3.1). Catalysed by ribulose-phosphate 3-epimerase: rpe (C7M52_03165).
- 2-Polyprenyl-6-methoxyphenol <=> 2-Polyprenyl-6-methoxy-1,4-benzoquinone. 2-Polyprenyl-6-methoxyphenol + Oxygen <=> 2-Polyprenyl-6-methoxy-1,4-benzoquinone + H2O (R08773, EC 1.14.13.-). Catalysed by 2-octaprenyl-6-methoxyphenol hydroxylase: ubiH.
- 2-Polyprenyl-6-methoxy-1,4-benzoquinone <=> 2-Polyprenyl-3-methyl-6-methoxy-1,4-benzoquinone. 2-Polyprenyl-6-methoxy-1,4-benzoquinone + S-Adenosyl-L-methionine <=> 2-Polyprenyl-3-methyl-6-methoxy-1,4-benzoquinone + S-Adenosyl-L-homocysteine (R08774). Catalysed by demethylmenaquinone methyltransferase / 2-methoxy-6-polyprenyl-1,4-benzoquinol methylase: ubiE.
- 2-Polyprenyl-3-methyl-6-methoxy-1,4-benzoquinone <=> 2-Polyprenyl-3-methyl-5-hydroxy-6-methoxy-1,4-benzoquinone. 2-Polyprenyl-3-methyl-6-methoxy-1,4-benzoquinone + Reduced acceptor + Oxygen <=> 2-Polyprenyl-3-methyl-5-hydroxy-6-methoxy-1,4-benzoquinone + Acceptor + H2O (R08775, EC 1.14.13.-). Catalysed by 3-demethoxyubiquinol 3-hydroxylase: ubiF.
- D-Fructose 6-phosphate <=> D-Fructose 1,6-bisphosphate. ATP + D-Fructose 6-phosphate <=> ADP + D-Fructose 1,6-bisphosphate (R00756, EC 2.7.1.11). Catalysed by 6-phosphofructokinase 1: pfkA (C7M52_03714).
- D-Fructose 1,6-bisphosphate <=> Glycerone phosphate + D-Glyceraldehyde 3-phosphate (R01068, EC 4.1.2.13). Catalysed by fructose-bisphosphate aldolase, class II: fbaA (C7M52_00223); fructose-bisphosphate aldolase, class I: lsrF (C7M52_03437).
- D-Glyceraldehyde 3-phosphate <=> Glycerone phosphate (R01015, EC 5.3.1.1). Catalysed by triosephosphate isomerase (TIM): tpiA (C7M52_03717).
- D-Glyceraldehyde 3-phosphate <=> 3-Phospho-D-glyceroyl phosphate. D-Glyceraldehyde 3-phosphate + Orthophosphate + NAD+ <=> 3-Phospho-D-glyceroyl phosphate + NADH + H+ (R01061, EC 1.2.1.12). Catalysed by glyceraldehyde 3-phosphate dehydrogenase (phosphorylating): gapA (C7M52_01266).
- D-Glyceraldehyde 3-phosphate + D-Fructose 6-phosphate <=> D-Erythrose 4-phosphate + D-Xylulose 5-phosphate. D-Fructose 6-phosphate + D-Glyceraldehyde 3-phosphate <=> D-Erythrose 4-phosphate + D-Xylulose 5-phosphate (R01067, EC 2.2.1.1). Catalysed by transketolase: tktA (C7M52_00219), tktB (C7M52_00575), tkt_1 (C7M52_00732), dxs_1 (C7M52_00733), dxs_2 (C7M52_00783), tkt_2 (C7M52_00784), fas2 (C7M52_00891), dxs_3 (C7M52_00892).
- D-Glyceraldehyde 3-phosphate + Sedoheptulose 7-phosphate <=> D-Xylulose 5-phosphate + D-Ribose 5-phosphate. Sedoheptulose 7-phosphate + D-Glyceraldehyde 3-phosphate <=> D-Ribose 5-phosphate + D-Xylulose 5-phosphate (R01641, EC 2.2.1.1). Catalysed by transketolase: tktA, tktB, tkt_1, dxs_1, dxs_2, tkt_2, fas2, dxs_3.
- D-Ribose 5-phosphate <=> 5-Phospho-alpha-D-ribose 1-diphosphate. ATP + D-Ribose 5-phosphate <=> AMP + 5-Phospho-alpha-D-ribose 1-diphosphate (R01049, EC 2.7.6.1). Catalysed by ribose-phosphate pyrophosphokinase: prs (C7M52_01667).
- D-Ribose 5-phosphate <=> D-Ribulose 5-phosphate (R01056, EC 5.3.1.6). Catalysed by ribose 5-phosphate isomerase A: rpiA (C7M52_00228); ribose 5-phosphate isomerase B: rpiB (C7M52_01828).
- D-Glyceraldehyde 3-phosphate + Sedoheptulose 7-phosphate <=> D-Erythrose 4-phosphate + D-Fructose 6-phosphate. Sedoheptulose 7-phosphate + D-Glyceraldehyde 3-phosphate <=> D-Erythrose 4-phosphate + D-Fructose 6-phosphate (R08575, EC 2.2.1.2). Catalysed by transaldolase: tal (C7M52_00576), talB_1 (C7M52_01827), talB_2 (C7M52_02747).
- D-Fructose 6-phosphate <=> D-Fructose 1,6-bisphosphate. D-Fructose 1,6-bisphosphate + H2O <=> D-Fructose 6-phosphate + Orthophosphate (R00762, EC 3.1.3.11). Catalysed by fructose-1,6-bisphosphatase II: glpX (C7M52_03722); fructose-1,6-bisphosphatase I: fbp (C7M52_04072).
- 2-Oxoadipate <=> Glutaryl-CoA. 2-Oxoadipate + CoA + NAD+ <=> Glutaryl-CoA + CO2 + NADH + H+ (R01933, EC 1.2.1.-). Catalysed by dihydrolipoyl dehydrogenase: lpdA; 2-oxoglutarate dehydrogenase E2 component (dihydrolipoamide succinyltransferase): sucB.
- Indole <=> L-Tryptophan. L-Serine + Indole <=> L-Tryptophan + H2O (R00674, EC 4.2.1.20). Catalysed by tryptophan synthase alpha chain: trpA; tryptophan synthase beta chain: trpB.
- S-Adenosyl-L-methionine <=> S-Adenosylmethioninamine. S-Adenosyl-L-methionine + H+ <=> S-Adenosylmethioninamine + CO2 (R00178, EC 4.1.1.50). Catalysed by S-adenosylmethionine decarboxylase: speD (C7M52_02631).
- Shikimate <=> 3-Dehydroshikimate. Shikimate + PQQ <=> 3-Dehydroshikimate + PQQH2 (R02415, EC 1.1.5.8). Catalysed by quinate dehydrogenase (quinone): quiA (C7M52_00516).
- L-Arginine <=> Agmatine. L-Arginine <=> Agmatine + CO2 (R00566, EC 4.1.1.19). Catalysed by arginine decarboxylase: speA (C7M52_00203).
- Agmatine <=> Putrescine. Agmatine + H2O <=> Putrescine + Urea (R01157, EC 3.5.3.11). Catalysed by agmatinase: speB (C7M52_00204).
- Prephenate <=> 3-(4-Hydroxyphenyl)pyruvate. Prephenate + NAD+ <=> 3-(4-Hydroxyphenyl)pyruvate + CO2 + NADH + H+ (R01728, EC 1.3.1.12). Catalysed by chorismate mutase / prephenate dehydrogenase: tyrA.
- Isocitrate <=> Oxalosuccinate. Isocitrate + NADP+ <=> Oxalosuccinate + NADPH + H+ (R01899, EC 1.1.1.42). Catalysed by isocitrate dehydrogenase: icd (C7M52_01812).
- Oxalosuccinate <=> 2-Oxoglutarate. Oxalosuccinate <=> 2-Oxoglutarate + CO2 (R00268, EC 1.1.1.42). Catalysed by isocitrate dehydrogenase: icd.
- (S)-Malate <=> Oxaloacetate. (S)-Malate + Quinone <=> Oxaloacetate + Hydroquinone (R00361, EC 1.1.5.4). Catalysed by malate dehydrogenase (quinone): mqo_1 (C7M52_01784), mqo_2 (C7M52_03331).
- (S)-Malate <=> Fumarate. (S)-Malate <=> Fumarate + H2O (R01082, EC 4.2.1.2). Catalysed by fumarate hydratase, class II: fumC (C7M52_01534).
- D-Glucose 1-phosphate <=> alpha-D-Glucose 6-phosphate (R00959, EC 5.4.2.2). Catalysed by phosphoglucomutase: pgm (C7M52_02194).
- alpha-D-Glucose 6-phosphate <=> beta-D-Glucose 6-phosphate (R02739, EC 5.1.3.15, 5.3.1.9). Catalysed by glucose-6-phosphate 1-epimerase: yeaD (C7M52_01265); glucose-6-phosphate isomerase: pgi (C7M52_03892).
- beta-D-Glucose 6-phosphate <=> D-Glucono-1,5-lactone 6-phosphate. beta-D-Glucose 6-phosphate + NADP+ <=> D-Glucono-1,5-lactone 6-phosphate + NADPH + H+ (R02736, EC 1.1.1.363, 1.1.1.49). Catalysed by glucose-6-phosphate 1-dehydrogenase: zwf (C7M52_01194).
- D-Glucono-1,5-lactone 6-phosphate <=> 6-Phospho-D-gluconate. D-Glucono-1,5-lactone 6-phosphate + H2O <=> 6-Phospho-D-gluconate (R02035, EC 3.1.1.31). Catalysed by 6-phosphogluconolactonase: pgl_1 (C7M52_02137), pgl_2 (C7M52_04084).
- 6-Phospho-D-gluconate <=> D-Ribulose 5-phosphate. 6-Phospho-D-gluconate + NADP+ <=> D-Ribulose 5-phosphate + CO2 + NADPH + H+ (R01528, EC 1.1.1.44). Catalysed by 6-phosphogluconate dehydrogenase: gnd (C7M52_00939).
- 6-Phospho-D-gluconate <=> D-Ribulose 5-phosphate. 6-Phospho-D-gluconate + NAD+ <=> D-Ribulose 5-phosphate + CO2 + NADH + H+ (R10221, EC 1.1.1.343). Catalysed by 6-phosphogluconate dehydrogenase: gnd.
- beta-D-Glucose 6-phosphate <=> D-Glucono-1,5-lactone 6-phosphate. beta-D-Glucose 6-phosphate + NAD+ <=> D-Glucono-1,5-lactone 6-phosphate + NADH + H+ (R10907, EC 1.1.1.363). Catalysed by glucose-6-phosphate 1-dehydrogenase: zwf.
- alpha-D-Glucose 6-phosphate <=> beta-D-Fructose 6-phosphate (R02740, EC 5.3.1.9). Catalysed by glucose-6-phosphate isomerase: pgi.
- alpha-D-Glucose 6-phosphate <=> D-Fructose 6-phosphate (R13199, EC 5.3.1.9). Catalysed by glucose-6-phosphate isomerase: pgi.
- D-Glucose 1-phosphate <=> D-Glucose 6-phosphate (R08639, EC 5.4.2.2). Catalysed by phosphoglucomutase: pgm.
- D-Glucose 6-phosphate <=> D-Glucose. ATP + D-Glucose <=> ADP + D-Glucose 6-phosphate (R00299, EC 2.7.1.2). Catalysed by glucokinase: glk (C7M52_00621).
- D-Gluconic acid <=> 6-Phospho-D-gluconate. ATP + D-Gluconic acid <=> ADP + 6-Phospho-D-gluconate (R01737, EC 2.7.1.12). Catalysed by gluconokinase: gntK (C7M52_03231).
- D-Glucose <=> D-Glucono-1,5-lactone. D-Glucose + Ubiquinone <=> D-Glucono-1,5-lactone + Ubiquinol (R06620, EC 1.1.5.2). Catalysed by quinoprotein glucose dehydrogenase: gcd_1 (C7M52_01473), gcd_2 (C7M52_03962).
- D-Glucose 6-phosphate <=> D-Fructose 6-phosphate (R00771, EC 5.3.1.9). Catalysed by glucose-6-phosphate isomerase: pgi.
- 1D-myo-Inositol 3-phosphate <=> myo-Inositol. 1D-myo-Inositol 3-phosphate + H2O <=> myo-Inositol + Orthophosphate (R01187, EC 3.1.3.25). Catalysed by myo-inositol-1(or 4)-monophosphatase: suhB (C7M52_00491).
- myo-Inositol <=> 2,4,6/3,5-Pentahydroxycyclohexanone. myo-Inositol + NAD+ <=> 2,4,6/3,5-Pentahydroxycyclohexanone + NADH + H+ (R01183, EC 1.1.1.18). Catalysed by myo-inositol 2-dehydrogenase / D-chiro-inositol 1-dehydrogenase: iolG_1 (C7M52_00423), iolG_2 (C7M52_03260).
- Starch <=> D-Glucose 1-phosphate. Starch + Orthophosphate <=> Amylose + D-Glucose 1-phosphate (R02111, EC 2.4.1.1). Catalysed by glycogen phosphorylase: malP_1 (C7M52_03196), malP_2 (C7M52_03223); 4-alpha-glucanotransferase: malQ (C7M52_03195).
- Starch <=> Maltose + Dextrin. Starch <=> Dextrin + Maltose (R02112, EC 3.2.1.1). Catalysed by alpha-amylase: amyA (C7M52_01065).
- Maltodextrin <=> Maltose. Maltodextrin + H2O <=> Maltose (R11262, EC 3.2.1.1). Catalysed by alpha-amylase: amyA.
- alpha,alpha-Trehalose <=> D-Glucose. alpha,alpha-Trehalose + H2O <=> 2 D-Glucose (R00010, EC 3.2.1.28). Catalysed by alpha,alpha-trehalase: treA (C7M52_01755).
- L-Homoserine <=> O-Succinyl-L-homoserine. Succinyl-CoA + L-Homoserine <=> CoA + O-Succinyl-L-homoserine (R01777, EC 2.3.1.46). Catalysed by homoserine O-succinyltransferase/O-acetyltransferase: metA (C7M52_03886).
- O-Succinyl-L-homoserine <=> Succinate + L-Cystathionine. O-Succinyl-L-homoserine + L-Cysteine <=> L-Cystathionine + Succinate (R03260, EC 2.5.1.48). Catalysed by cystathionine gamma-synthase: metB (C7M52_03735).
- Succinate <=> Succinyl-CoA. ATP + Succinate + CoA <=> ADP + Orthophosphate + Succinyl-CoA (R00405, EC 6.2.1.5). Catalysed by succinyl-CoA synthetase alpha subunit: sucD (C7M52_02173); succinyl-CoA synthetase beta subunit: sucC (C7M52_02174).
- Succinate <=> Fumarate. Quinone + Succinate <=> Hydroquinone + Fumarate (R02164, EC 1.3.5.1). Catalysed by succinate dehydrogenase flavoprotein subunit: sdhA (C7M52_02178); succinate dehydrogenase iron-sulfur subunit: sdhB (C7M52_02177); succinate dehydrogenase cytochrome b subunit: sdhC (C7M52_02180); succinate dehydrogenase membrane anchor subunit: sdhD (C7M52_02179); succinate dehydrogenase flavoprotein subunit: frdA (C7M52_04016); succinate dehydrogenase iron-sulfur subunit: frdB (C7M52_04015); succinate dehydrogenase subunit C: frdC (C7M52_04014); succinate dehydrogenase subunit D: frdD (C7M52_04013).
- L-Threonine <=> Glycine. L-Threonine <=> Glycine + Acetaldehyde (R00751, EC 4.1.2.48). Catalysed by threonine aldolase: ltaE (C7M52_02027).
- L-Threonine <=> 2-Oxobutanoate. L-Threonine <=> 2-Oxobutanoate + Ammonia (R00996, EC 4.3.1.19). Catalysed by threonine dehydratase: ilvA.
- Links Echinenone and 3'-Hydroxyechinenone. Echinenone + 2 Reduced ferredoxin + H+ + Oxygen <=> 3'-Hydroxyechinenone + 2 Oxidized ferredoxin + H2O (R07561, EC 1.14.15.24). Catalysed by beta-carotene 3-hydroxylase: C7M52_02846.
- Links 3'-Hydroxyechinenone and Adonixanthin. 3'-Hydroxyechinenone + 2 Reduced ferredoxin + H+ + Oxygen <=> Adonixanthin + 2 Oxidized ferredoxin + H2O (R07569, EC 1.14.15.24). Catalysed by beta-carotene 3-hydroxylase: C7M52_02846.
- Echinenone <=> 3-Hydroxyechinenone. Echinenone + 2 Reduced ferredoxin + H+ + Oxygen <=> 3-Hydroxyechinenone + 2 Oxidized ferredoxin + H2O (R07562, EC 1.14.15.24). Catalysed by beta-carotene 3-hydroxylase: C7M52_02846.
- 3-Hydroxyechinenone <=> Adonixanthin. 3-Hydroxyechinenone + 2 Reduced ferredoxin + H+ + Oxygen <=> Adonixanthin + 2 Oxidized ferredoxin + H2O (R07570, EC 1.14.15.24). Catalysed by beta-carotene 3-hydroxylase: C7M52_02846.
- Zeaxanthin <=> Zeaxanthin diglucoside. Zeaxanthin + 2 UDP-glucose <=> Zeaxanthin diglucoside + 2 UDP (R07574, EC 2.4.1.276). Catalysed by zeaxanthin glucosyltransferase: crtX (C7M52_02850).
- Penicillin <=> Penicilloic acid. Penicillin + H2O <=> Penicilloic acid (R06363, EC 3.5.2.6). Catalysed by beta-lactamase class A: C7M52_01509.
- Fe-coproporphyrin III <=> Coproporphyrin III. Fe-coproporphyrin III + 2 H+ <=> Coproporphyrin III + Fe2+ (R11329, EC 4.99.1.9). Catalysed by protoporphyrin/coproporphyrin ferrochelatase: hemH.
- Aminofructose 6-phosphate <=> Iminoerythrose 4-phosphate. Aminofructose 6-phosphate + D-Ribose 5-phosphate <=> Iminoerythrose 4-phosphate + Sedoheptulose 7-phosphate (R06590, EC 2.2.1.1). Catalysed by transketolase: tktA, tktB, tkt_1, dxs_1, dxs_2, tkt_2, fas2, dxs_3.
- AMP <=> ADP. ATP + AMP <=> 2 ADP (R00127, EC 2.7.4.3). Catalysed by adenylate kinase: adk (C7M52_02303).
- IMP <=> 1-(5'-Phosphoribosyl)-5-formamido-4-imidazolecarboxamide. IMP + H2O <=> 1-(5'-Phosphoribosyl)-5-formamido-4-imidazolecarboxamide (R01127, EC 3.5.4.10). Catalysed by phosphoribosylaminoimidazolecarboxamide formyltransferase / IMP cyclohydrolase: purH (C7M52_03881).
- IMP <=> Xanthosine 5'-phosphate. IMP + NAD+ + H2O <=> Xanthosine 5'-phosphate + NADH + H+ (R01130, EC 1.1.1.205). Catalysed by IMP dehydrogenase: guaB (C7M52_00523).
- Xanthosine 5'-phosphate <=> Xanthine. Xanthosine 5'-phosphate + Diphosphate <=> Xanthine + 5-Phospho-alpha-D-ribose 1-diphosphate (R02142, EC 2.4.2.22, 2.4.2.8). Catalysed by hypoxanthine phosphoribosyltransferase: hpt (C7M52_02625); xanthine phosphoribosyltransferase: gpt (C7M52_02504).
- Xanthosine 5'-phosphate <=> Xanthosine. Xanthosine 5'-phosphate + H2O <=> Xanthosine + Orthophosphate (R02719, EC 3.1.3.5). Catalysed by 5'/3'-nucleotidase: surE (C7M52_00333); 5'-nucleotidase / UDP-sugar diphosphatase: mggB (C7M52_02299).
- Xanthosine <=> Xanthine. Xanthosine + Orthophosphate <=> Xanthine + alpha-D-Ribose 1-phosphate (R02297, EC 2.4.2.1). Catalysed by purine-nucleoside phosphorylase: deoD (C7M52_02770); purine/pyrimidine-nucleoside phosphorylase: C7M52_02381.
- L-Asparagine <=> L-Aspartate. L-Asparagine + H2O <=> L-Aspartate + Ammonia (R00485, EC 3.5.1.1). Catalysed by L-asparaginase: ansA (C7M52_01270); L-asparaginase / beta-aspartyl-peptidase: iaaA (C7M52_02063).
- Sulfate <=> Adenylyl sulfate. ATP + Sulfate <=> Diphosphate + Adenylyl sulfate (R00529, EC 2.7.7.4). Catalysed by sulfate adenylyltransferase subunit 1: cysN (C7M52_00326); sulfate adenylyltransferase subunit 2: cysD (C7M52_00325).
- L-Asparagine <=> L-Aspartate. ATP + L-Aspartate + L-Glutamine + H2O <=> AMP + Diphosphate + L-Asparagine + L-Glutamate (R00578, EC 6.3.5.4). Catalysed by asparagine synthase (glutamine-hydrolysing): asnB (C7M52_02208).
- N-Acetylornithine <=> L-Ornithine. N-Acetylornithine + H2O <=> Acetate + L-Ornithine (R00669, EC 3.5.1.16). Catalysed by acetylornithine deacetylase: argE (C7M52_03743).
- Ethanol <=> Acetaldehyde. Ethanol + NADP+ <=> Acetaldehyde + NADPH + H+ (R00746, EC 1.1.1.2). Catalysed by alcohol/geraniol dehydrogenase (NADP+): ahr (C7M52_01782); alcohol dehydrogenase (NADP+): yahK (C7M52_03920).
- Ethanol <=> Acetaldehyde. Ethanol + NAD+ <=> Acetaldehyde + NADH + H+ (R00754, EC 1.1.1.1). Catalysed by S-(hydroxymethyl)glutathione dehydrogenase / alcohol dehydrogenase: frmA (C7M52_00858); acetaldehyde dehydrogenase / alcohol dehydrogenase: adhE_1 (C7M52_01288); alcohol dehydrogenase, propanol-preferring: adhP (C7M52_03306); alcohol dehydrogenase: mdh_1 (C7M52_00874).
- 5-Phosphoribosylamine <=> 5-Phospho-alpha-D-ribose 1-diphosphate. 5-Phosphoribosylamine + Diphosphate + L-Glutamate <=> L-Glutamine + 5-Phospho-alpha-D-ribose 1-diphosphate + H2O (R01072, EC 2.4.2.14). Catalysed by amidophosphoribosyltransferase: purF (C7M52_00716).
- L-Leucine <=> 4-Methyl-2-oxopentanoate. L-Leucine + 2-Oxoglutarate <=> 4-Methyl-2-oxopentanoate + L-Glutamate (R01090, EC 2.6.1.42). Catalysed by branched-chain amino acid aminotransferase: ilvE.
- alpha-D-Glucose <=> beta-D-Glucose (R01602, EC 5.1.3.3). Catalysed by aldose 1-epimerase: galM_1 (C7M52_00433), C7M52_01003, galM_2 (C7M52_02147), galM_3 (C7M52_03444).
- beta-D-Glucose <=> beta-D-Glucose 6-phosphate. ATP + beta-D-Glucose <=> ADP + beta-D-Glucose 6-phosphate (R01600, EC 2.7.1.2). Catalysed by glucokinase: glk.
- Apo-[acyl-carrier protein] <=> Acyl-carrier protein. CoA + Apo-[acyl-carrier protein] <=> Adenosine 3',5'-bisphosphate + Acyl-carrier protein (R01625, EC 2.7.8.7). Catalysed by holo-[acyl-carrier protein] synthase: acpS (C7M52_00473); enterobactin synthetase component D / holo-[acyl-carrier protein] synthase: entD.
- alpha-D-Glucose <=> alpha-D-Glucose 6-phosphate. ATP + alpha-D-Glucose <=> ADP + alpha-D-Glucose 6-phosphate (R01786, EC 2.7.1.2). Catalysed by glucokinase: glk.
- (S)-3-Hydroxybutanoyl-CoA <=> Acetoacetyl-CoA. (S)-3-Hydroxybutanoyl-CoA + NAD+ <=> Acetoacetyl-CoA + NADH + H+ (R01975, EC 1.1.1.35). Catalysed by 3-hydroxyacyl-CoA dehydrogenase / enoyl-CoA hydratase / 3-hydroxybutyryl-CoA epimerase: fadJ (C7M52_00692); 3-hydroxyacyl-CoA dehydrogenase / enoyl-CoA hydratase / 3-hydroxybutyryl-CoA epimerase / enoyl-CoA isomerase: fadB (C7M52_03840).
- N-Acetylornithine <=> N-Acetyl-L-glutamate 5-semialdehyde. N-Acetylornithine + 2-Oxoglutarate <=> N-Acetyl-L-glutamate 5-semialdehyde + L-Glutamate (R02283, EC 2.6.1.11). Catalysed by acetylornithine/N-succinyldiaminopimelate aminotransferase: argD (C7M52_03154).
- Prunasin <=> Mandelonitrile. Prunasin + H2O <=> Mandelonitrile + D-Glucose (R02558, EC 3.2.1.21). Catalysed by beta-glucosidase: C7M52_00428, bglB_2, C7M52_02098, C7M52_02255.
- (R,R)-Butane-2,3-diol <=> (R)-Acetoin. (R,R)-Butane-2,3-diol + NAD+ <=> (R)-Acetoin + NADH + H+ (R02946, EC 1.1.1.4). Catalysed by meso-butanediol dehydrogenase / (S,S)-butanediol dehydrogenase / diacetyl reductase: fabG_3, budC.
- Prunasin <=> Amygdalin. Prunasin + D-Glucose <=> Amygdalin + H2O (R02985, EC 3.2.1.21). Catalysed by beta-glucosidase: C7M52_00428, bglB_2, C7M52_02098, C7M52_02255.
- (S)-3-Hydroxybutanoyl-CoA <=> Crotonoyl-CoA. (S)-3-Hydroxybutanoyl-CoA <=> Crotonoyl-CoA + H2O (R03026, EC 4.2.1.17). Catalysed by 3-hydroxyacyl-CoA dehydrogenase / enoyl-CoA hydratase / 3-hydroxybutyryl-CoA epimerase: fadJ; 3-hydroxyacyl-CoA dehydrogenase / enoyl-CoA hydratase / 3-hydroxybutyryl-CoA epimerase / enoyl-CoA isomerase: fadB.
- (S,S)-Butane-2,3-diol <=> (S)-Acetoin. (S,S)-Butane-2,3-diol + NAD+ <=> (S)-Acetoin + NADH + H+ (R03707, EC 1.1.1.76). Catalysed by meso-butanediol dehydrogenase / (S,S)-butanediol dehydrogenase / diacetyl reductase: fabG_3, budC; meso-butanediol dehydrogenase / (S,S)-butanediol dehydrogenase / diacetyl reductase: C7M52_00365.
- 5-Phosphoribosylamine <=> 5'-Phosphoribosylglycinamide. ATP + 5-Phosphoribosylamine + Glycine <=> ADP + Orthophosphate + 5'-Phosphoribosylglycinamide (R04144, EC 6.3.4.13). Catalysed by phosphoribosylamine---glycine ligase: purD (C7M52_03880).
- 5'-Phosphoribosylglycinamide <=> 5'-Phosphoribosyl-N-formylglycinamide. 10-Formyltetrahydrofolate + 5'-Phosphoribosylglycinamide <=> Tetrahydrofolate + 5'-Phosphoribosyl-N-formylglycinamide (R04325, EC 2.1.2.2). Catalysed by phosphoribosylglycinamide formyltransferase 1: purN (C7M52_00534).
- 5'-Phosphoribosyl-N-formylglycinamide <=> 2-(Formamido)-N1-(5'-phosphoribosyl)acetamidine. ATP + 5'-Phosphoribosyl-N-formylglycinamide + L-Glutamine + H2O <=> ADP + Orthophosphate + 2-(Formamido)-N1-(5'-phosphoribosyl)acetamidine + L-Glutamate (R04463, EC 6.3.5.3). Catalysed by phosphoribosylformylglycinamidine synthase: purL (C7M52_00479).
- 2-(Formamido)-N1-(5'-phosphoribosyl)acetamidine <=> Aminoimidazole ribotide. ATP + 2-(Formamido)-N1-(5'-phosphoribosyl)acetamidine <=> ADP + Orthophosphate + Aminoimidazole ribotide (R04208, EC 6.3.3.1). Catalysed by phosphoribosylformylglycinamidine cyclo-ligase: purM (C7M52_00535).
- Aminoimidazole ribotide <=> 5-Carboxyamino-1-(5-phospho-D-ribosyl)imidazole. ATP + Aminoimidazole ribotide + HCO3- <=> ADP + Orthophosphate + 5-Carboxyamino-1-(5-phospho-D-ribosyl)imidazole (R07404, EC 6.3.4.18). Catalysed by 5-(carboxyamino)imidazole ribonucleotide synthase: purK (C7M52_02284).
- 5-Carboxyamino-1-(5-phospho-D-ribosyl)imidazole <=> 1-(5-Phospho-D-ribosyl)-5-amino-4-imidazolecarboxylate (R07405, EC 5.4.99.18). Catalysed by 5-(carboxyamino)imidazole ribonucleotide mutase: purE (C7M52_02283).
- 1-(5-Phospho-D-ribosyl)-5-amino-4-imidazolecarboxylate <=> 1-(5'-Phosphoribosyl)-5-amino-4-(N-succinocarboxamide)-imidazole. ATP + 1-(5-Phospho-D-ribosyl)-5-amino-4-imidazolecarboxylate + L-Aspartate <=> ADP + Orthophosphate + 1-(5'-Phosphoribosyl)-5-amino-4-(N-succinocarboxamide)-imidazole (R04591, EC 6.3.2.6). Catalysed by phosphoribosylaminoimidazole-succinocarboxamide synthase: purC (C7M52_00548).
- 1-(5'-Phosphoribosyl)-5-amino-4-(N-succinocarboxamide)-imidazole <=> 1-(5'-Phosphoribosyl)-5-amino-4-imidazolecarboxamide. 1-(5'-Phosphoribosyl)-5-amino-4-(N-succinocarboxamide)-imidazole <=> Fumarate + 1-(5'-Phosphoribosyl)-5-amino-4-imidazolecarboxamide (R04559, EC 4.3.2.2). Catalysed by adenylosuccinate lyase: purB (C7M52_01817).
- 1-(5'-Phosphoribosyl)-5-amino-4-imidazolecarboxamide <=> 1-(5'-Phosphoribosyl)-5-formamido-4-imidazolecarboxamide. 10-Formyltetrahydrofolate + 1-(5'-Phosphoribosyl)-5-amino-4-imidazolecarboxamide <=> Tetrahydrofolate + 1-(5'-Phosphoribosyl)-5-formamido-4-imidazolecarboxamide (R04560, EC 2.1.2.3). Catalysed by phosphoribosylaminoimidazolecarboxamide formyltransferase / IMP cyclohydrolase: purH.
- 5'-Phosphoribosylglycinamide <=> 5'-Phosphoribosyl-N-formylglycinamide. Formate + ATP + 5'-Phosphoribosylglycinamide <=> ADP + Orthophosphate + 5'-Phosphoribosyl-N-formylglycinamide (R06974, EC 6.3.1.21). Catalysed by phosphoribosylglycinamide formyltransferase 2: purT (C7M52_01196).
- (2S,3S)-3-Hydroxy-2-methylbutanoyl-CoA <=> 2-Methylacetoacetyl-CoA. (2S,3S)-3-Hydroxy-2-methylbutanoyl-CoA + NAD+ <=> 2-Methylacetoacetyl-CoA + NADH + H+ (R04203, EC 1.1.1.35). Catalysed by 3-hydroxyacyl-CoA dehydrogenase / enoyl-CoA hydratase / 3-hydroxybutyryl-CoA epimerase: fadJ; 3-hydroxyacyl-CoA dehydrogenase / enoyl-CoA hydratase / 3-hydroxybutyryl-CoA epimerase / enoyl-CoA isomerase: fadB.
- (2S,3S)-3-Hydroxy-2-methylbutanoyl-CoA <=> 2-Methylbut-2-enoyl-CoA. (2S,3S)-3-Hydroxy-2-methylbutanoyl-CoA <=> 2-Methylbut-2-enoyl-CoA + H2O (R04204, EC 4.2.1.17). Catalysed by 3-hydroxyacyl-CoA dehydrogenase / enoyl-CoA hydratase / 3-hydroxybutyryl-CoA epimerase: fadJ; 3-hydroxyacyl-CoA dehydrogenase / enoyl-CoA hydratase / 3-hydroxybutyryl-CoA epimerase / enoyl-CoA isomerase: fadB.
- 2-Octaprenyl-6-methoxy-1,4-benzoquinone <=> 2-Octaprenyl-3-methyl-6-methoxy-1,4-benzoquinone. 2-Octaprenyl-6-methoxy-1,4-benzoquinone + S-Adenosyl-L-methionine <=> 2-Octaprenyl-3-methyl-6-methoxy-1,4-benzoquinone + S-Adenosyl-L-homocysteine (R04990). Catalysed by demethylmenaquinone methyltransferase / 2-methoxy-6-polyprenyl-1,4-benzoquinol methylase: ubiE.
- 2-Octaprenyl-3-methyl-5-hydroxy-6-methoxy-1,4-benzoquinone <=> Ubiquinone-8. 2-Octaprenyl-3-methyl-5-hydroxy-6-methoxy-1,4-benzoquinone + S-Adenosyl-L-methionine <=> Ubiquinone-8 + S-Adenosyl-L-homocysteine (R05614, EC 2.1.1.64). Catalysed by 2-polyprenyl-6-hydroxyphenyl methylase / 3-demethylubiquinone-9 3-methyltransferase: ubiG.
- Ethanol <=> Acetaldehyde. Ethanol + Ubiquinone <=> Acetaldehyde + Ubiquinol (R09479, EC 1.1.5.5). Catalysed by alcohol dehydrogenase (quinone), cytochrome c subunit: C7M52_03950.
- meso-2,3-Butanediol <=> (R)-Acetoin. meso-2,3-Butanediol + NAD+ <=> (R)-Acetoin + NADH + H+ (R10505, EC 1.1.1.-). Catalysed by meso-butanediol dehydrogenase / (S,S)-butanediol dehydrogenase / diacetyl reductase: fabG_3, budC; meso-butanediol dehydrogenase / (S,S)-butanediol dehydrogenase / diacetyl reductase: C7M52_00365.
- Links Sinigrin and Sinigrin-6-phosphate. Sinigrin + Protein N(pi)-phospho-L-histidine <=> Sinigrin-6-phosphate + Protein histidine (R13791, EC 2.7.1.-). Catalysed by beta-glucoside PTS system EIICBA component: bglF_1 (C7M52_00629).
- UDP-glucose <=> D-Glucose 1-phosphate. UTP + D-Glucose 1-phosphate <=> Diphosphate + UDP-glucose (R00289, EC 2.7.7.9). Catalysed by UTP--glucose-1-phosphate uridylyltransferase: galF (C7M52_00929), galU (C7M52_01283).
- D-Fructose <=> D-Fructose 6-phosphate. ATP + D-Fructose <=> ADP + D-Fructose 6-phosphate (R00760, EC 2.7.1.4). Catalysed by fructokinase: mak_1 (C7M52_02379), mak_2 (C7M52_03997).
- Sucrose <=> D-Fructose. Sucrose + H2O <=> D-Fructose + D-Glucose (R00801, EC 3.2.1.20). Catalysed by alpha-glucosidase: C7M52_00521.
- UDP-glucose <=> alpha,alpha'-Trehalose 6-phosphate. UDP-glucose + alpha-D-Glucose 6-phosphate <=> UDP + alpha,alpha'-Trehalose 6-phosphate (R02737, EC 2.4.1.15). Catalysed by trehalose 6-phosphate synthase: otsA (C7M52_01141).
- alpha,alpha'-Trehalose 6-phosphate <=> alpha,alpha-Trehalose. alpha,alpha'-Trehalose 6-phosphate + H2O <=> alpha,alpha-Trehalose + Orthophosphate (R02778, EC 3.1.3.12). Catalysed by trehalose 6-phosphate phosphatase: otsB (C7M52_01140).
- Prephytoene diphosphate <=> all-trans-Phytoene + Diphosphate (R07270, EC 2.5.1.32). Catalysed by 15-cis-phytoene synthase: crtB.
- Enzyme N6-(dihydrolipoyl)lysine + NAD+ <=> Enzyme N6-(lipoyl)lysine + NADH + H+ (R07618, EC 1.8.1.4). Catalysed by dihydrolipoyl dehydrogenase: lpdA.
- Sinigrin-6-phosphate + H2O <=> Allyl isothiocyanate + Sulfate + D-Glucose 6-phosphate (R13792, EC 3.2.1.86). Catalysed by 6-phospho-beta-glucosidase: bglA (C7M52_00241), bglB_1 (C7M52_00630), bglH (C7M52_02842).

Other genes on the map
- glpE_1 (C7M52_03200): Thiosulfate sulfurtransferase GlpE [K02439; EC 2.8.1.1]
- plsX (C7M52_01868): Phosphate acyltransferase [K03621; EC 2.3.1.274]
- C7M52_02962: hypothetical protein [K24843]

Modules complete in this genome
- Valine/isoleucine biosynthesis, pyruvate => valine / 2-oxobutanoate => isoleucine (M00019)
- Cysteine biosynthesis, serine => cysteine (M00021)
- Shikimate pathway, phosphoenolpyruvate + erythrose-4P => chorismate (M00022)
- Tryptophan biosynthesis, chorismate => tryptophan (M00023)
- Phenylalanine biosynthesis, chorismate => phenylpyruvate => phenylalanine (M00024)
- Riboflavin biosynthesis, plants and bacteria, GTP => riboflavin/FMN/FAD (M00125)
- C10-C20 isoprenoid biosynthesis, bacteria (M00364)
- Histidine biosynthesis, PRPP => histidine (M00026)
- Menaquinone biosynthesis, chorismate (+ polyprenyl-PP) => menaquinol (M00116)
- Ubiquinone biosynthesis, prokaryotes, chorismate (+ polyprenyl-PP) => ubiquinol (M00117)
- Pantothenate biosynthesis, valine/L-aspartate => pantothenate (M00119)
- Threonine biosynthesis, aspartate => homoserine => threonine (M00018)
- Heme biosynthesis, plants and bacteria, glutamate => heme (M00121)
- C5 isoprenoid biosynthesis, non-mevalonate pathway (M00096)
- Lycopene biosynthesis, geranylgeranyl-PP => lycopene (M00097)
- Trehalose biosynthesis, D-glucose-1P => trehalose (M00565)
- Leucine biosynthesis, 2-oxoisovalerate => 2-oxoisocaproate (M00432)
- Siroheme biosynthesis, glutamyl-tRNA => siroheme (M00846)
- dTDP-L-Rha biosynthesis, Glc-1P => dTDP-L-Rha (M00793)
- Ubiquinone biosynthesis, O2-independent, prokaryotes, chorismate (+ polyprenyl-PP) => ubiquinol (M00989)
- Zeaxanthin biosynthesis, lycopene => beta-carotene => zeaxanthin (M01045)

Related pathways
- Glycolysis / Gluconeogenesis; Citrate cycle (TCA cycle); Pentose phosphate pathway; Ascorbate and aldarate metabolism; Mycolic acid biosynthesis; Ubiquinone and other terpenoid-quinone biosynthesis; Arginine biosynthesis; Purine metabolism; Alanine, aspartate and glutamate metabolism; Glycine, serine and threonine metabolism; Monobactam biosynthesis; Cysteine and methionine metabolism; Valine, leucine and isoleucine degradation; Valine, leucine and isoleucine biosynthesis; Lysine biosynthesis; Carbapenem biosynthesis; Histidine metabolism; Tryptophan metabolism; Phenylalanine, tyrosine and tryptophan biosynthesis; Novobiocin biosynthesis; Cyanoamino acid metabolism; Starch and sucrose metabolism; Streptomycin biosynthesis; Polyketide sugar unit biosynthesis; Acarbose and validamycin biosynthesis; Glycerolipid metabolism; Glycerophospholipid metabolism; alpha-Linolenic acid metabolism; Glyoxylate and dicarboxylate metabolism; Butanoate metabolism; Riboflavin metabolism; Pantothenate and CoA biosynthesis; Porphyrin metabolism; Terpenoid backbone biosynthesis; Carotenoid biosynthesis; Biosynthesis of various siderophores; Biosynthesis of various plant secondary metabolites; Biosynthesis of siderophore group nonribosomal peptides
